Cardiolipin Biosynthesis CL(19:iso/17:0cycw7/19:iso/17:0cycw7) (SMP0676237)

Organism: Thermus thermophilus (strain ATCC 27634 / DSM 579 / HB8)
Category: Metabolite Pathway / Metabolic
Propagated by homology from SMP0631095

Summary
Phospholipids are membrane components in E. coli. The major phospholipids of E. coli are phosphatidylethanolamine, phosphatidylglycerol, and cardiolipin. All phospholipids contain sn-glycerol-3-phosphate esterified with fatty acids at the sn-1 and sn-2 positions. The reaction starts from a glycerone phosphate (dihydroxyacetone phosphate) produced in glycolysis. The glycerone phosphate is transformed into an sn-glycerol 3-phosphate (glycerol 3 phosphate) by NADPH-driven glycerol-3-phosphate dehydrogenase. sn-Glycerol 3-phosphate is transformed to a 1-acyl-sn-glycerol 3-phosphate (lysophosphatidic acid). This can be achieved by an sn-glycerol-3-phosphate acyltransferase that interacts either with a long-chain acyl-CoA or with an acyl-[acp]. The 1-acyl-sn-glycerol 3-phosphate is transformed into a 1,2-diacyl-sn-glycerol 3-phosphate (phosphatidic acid) through a 1-acylglycerol-3-phosphate O-acyltransferase. This compound is then converted into a CPD-diacylglycerol through a CTP phosphatidate cytididyltransferase. CPD-diacylglycerol can be transformed either into an L-1-phosphatidylserine or an L-1-phosphatidylglycerol-phosphate through a phosphatidylserine synthase or a phosphatidylglycerophosphate synthase, respectively. The L-1-phosphatidylserine transforms into L-1-phosphatidylethanolamine through a phosphatidylserine decarboxylase. On the other hand, L-1-phosphatidylglycerol-phosphate gets transformed into an L-1-phosphatidyl-glycerol through a phosphatidylglycerophosphatase. These 2 products combine to produce a cardiolipin and an ethanolamine. The L-1 phosphatidyl-glycerol can also interact with cardiolipin synthase resulting in a glycerol and a cardiolipin.